AGORA2 Acinetobacter baumannii ABNIH22: Fatty acid oxidation
Organism: Acinetobacter baumannii ABNIH22
8 reactions and 11 genes.

1. acetyl-CoA C-acyltransferase (butanoyl-CoA) (r) (ACACT2r), EC 2.3.1.16
   Acetyl-CoA + Butanoyl-CoA <=> 3-Oxohexanoyl-CoA + CoA  (cytosol)
   Genes: (ABNIH22_RS38700 or ABNIH22_RS27900 or ABNIH22_RS38025 or ABNIH22_RS27855 or ABNIH22_RS31120) or (ABNIH22_RS27900 or ABNIH22_RS38700 or ABNIH22_RS24125 or ABNIH22_RS25140 or ABNIH22_RS25335 or ABNIH22_RS31120 or ABNIH22_RS27855 or ABNIH22_RS38025)

2. acetyl-CoA C-acyltransferase (hexanoyl-CoA) (r) (ACACT3r), EC 2.3.1.16
   Acetyl-CoA + Hexanoyl-CoA (n-C6:0CoA) <=> 3-Oxooctanoyl-CoA + CoA  (cytosol)
   Genes: ABNIH22_RS27900 or ABNIH22_RS38700 or ABNIH22_RS31120 or ABNIH22_RS27855 or ABNIH22_RS38025

3. acetyl-CoA C-acyltransferase (octanoyl-CoA) (r) (ACACT4r), EC 2.3.1.16
   Acetyl-CoA + Octanoyl-CoA (n-C8:0CoA) <=> 3-Oxodecanoyl-CoA + CoA  (cytosol)
   Genes: ABNIH22_RS31120 or ABNIH22_RS27855 or ABNIH22_RS38025 or ABNIH22_RS27900 or ABNIH22_RS38700

4. acetyl-CoA C-acyltransferase (decanoyl-CoA) (r) (ACACT5r), EC 2.3.1.16
   Acetyl-CoA + Decanoyl-CoA (n-C10:0CoA) <=> 3-Oxododecanoyl-CoA + CoA  (cytosol)
   Genes: ABNIH22_RS38025 or ABNIH22_RS27855 or ABNIH22_RS31120 or ABNIH22_RS38700 or ABNIH22_RS27900

5. acetyl-CoA C-acyltransferase (dodecanoyl-CoA) (r) (ACACT6r), EC 2.3.1.16
   Acetyl-CoA + Dodecanoyl-CoA (n-C12:0CoA) <=> 3-Oxotetradecanoyl-CoA + CoA  (cytosol)
   Genes: ABNIH22_RS38025 or ABNIH22_RS27855 or ABNIH22_RS31120 or ABNIH22_RS38700 or ABNIH22_RS27900

6. acetyl-CoA C-acyltransferase (tetradecanoyl-CoA) (r) (ACACT7r), EC 2.3.1.16
   Acetyl-CoA + Tetradecanoyl-CoA (n-C14:0CoA) <=> 3-oxopalmitoyl-CoA(4-) + CoA  (cytosol)
   Genes: ABNIH22_RS38700 or ABNIH22_RS27900 or ABNIH22_RS38025 or ABNIH22_RS27855 or ABNIH22_RS31120

7. Acetyl Coenzyme A Acp Transacylase (ACOATA), EC 2.3.1.38
   acyl carrier protein + Acetyl-CoA <=> Acetyl-ACP + CoA  (cytosol)
   Genes: ABNIH22_RS31735 and unknown gene

8. Malonyl Coenzyme A-Acp Transacylase (MCOATA), EC 2.3.1.85
   acyl carrier protein + Malonyl-CoA <=> CoA + Malonyl-[acyl-carrier protein]  (cytosol)
   Genes: ABNIH22_RS29735 or ABNIH22_RS34595

Genes: ABNIH22_RS38700, ABNIH22_RS27900, ABNIH22_RS38025, ABNIH22_RS27855, ABNIH22_RS31120, ABNIH22_RS24125, ABNIH22_RS25140, ABNIH22_RS25335, ABNIH22_RS31735, ABNIH22_RS29735, ABNIH22_RS34595